Biosynthesis of amino acids - Candidatus Cloacimonas acidaminovorans
KEGG pathway caci01230
Organism: Candidatus Cloacimonas acidaminovorans (Prokaryotes > Bacteria > Cloacimonadota > Cloacimonas)
Projected from a reference pathway through KEGG orthologs, so not all of it need apply to this organism.
Class: Pathway map

Lysine biosynthesis, acetyl-DAP pathway, aspartate => lysine (module M00525, partly present)
1. L-Aspartate => 4-Phospho-L-aspartate. ATP + L-Aspartate <=> ADP + 4-Phospho-L-aspartate (R00480, EC 2.7.2.4). Catalysed by aspartate kinase: lysC (CLOAM0441).
2. 4-Phospho-L-aspartate => L-Aspartate 4-semialdehyde. L-Aspartate 4-semialdehyde + Orthophosphate + NADP+ <=> 4-Phospho-L-aspartate + NADPH + H+ (R02291, EC 1.2.1.11). Catalysed by aspartate-semialdehyde dehydrogenase: asd (CLOAM0633).
3. L-Aspartate 4-semialdehyde => (2S,4S)-4-Hydroxy-2,3,4,5-tetrahydrodipicolinate. L-Aspartate 4-semialdehyde + Pyruvate <=> (2S,4S)-4-Hydroxy-2,3,4,5-tetrahydrodipicolinate + H2O (R10147, EC 4.3.3.7). Catalysed by 4-hydroxy-tetrahydrodipicolinate synthase: dapA (CLOAM0032).
4. (2S,4S)-4-Hydroxy-2,3,4,5-tetrahydrodipicolinate => 2,3,4,5-Tetrahydrodipicolinate. 2,3,4,5-Tetrahydrodipicolinate + NAD+ + H2O <=> (2S,4S)-4-Hydroxy-2,3,4,5-tetrahydrodipicolinate + NADH + H+ (R04198, EC 1.17.1.8). Catalysed by 4-hydroxy-tetrahydrodipicolinate reductase: dapB (CLOAM0281). Alternatively: 2,3,4,5-Tetrahydrodipicolinate + NADP+ + H2O <=> (2S,4S)-4-Hydroxy-2,3,4,5-tetrahydrodipicolinate + NADPH + H+ (R04199, EC 1.17.1.8). Catalysed by 4-hydroxy-tetrahydrodipicolinate reductase: dapB.
5. 2,3,4,5-Tetrahydrodipicolinate => N-Acetyl-L-2-amino-6-oxopimelate. Reaction R04364. No gene is listed for this step.
6. N-Acetyl-L-2-amino-6-oxopimelate => N6-Acetyl-LL-2,6-diaminoheptanedioate. Reaction R04467. No gene is listed for this step.
7. N6-Acetyl-LL-2,6-diaminoheptanedioate => LL-2,6-Diaminoheptanedioate. N6-Acetyl-LL-2,6-diaminoheptanedioate + H2O <=> Acetate + LL-2,6-Diaminoheptanedioate (R02733, EC 3.5.1.47). Catalysed by N-acetyldiaminopimelate deacetylase: CLOAM0632.
8. LL-2,6-Diaminoheptanedioate <=> meso-2,6-Diaminoheptanedioate (R02735, EC 5.1.1.7). Catalysed by diaminopimelate epimerase: dapF (CLOAM0282).
9. meso-2,6-Diaminoheptanedioate => L-Lysine. meso-2,6-Diaminoheptanedioate <=> L-Lysine + CO2 (R00451, EC 4.1.1.20). Catalysed by diaminopimelate decarboxylase: lysA (CLOAM1785).

Glycolysis, core module involving three-carbon compounds (module M00002, partly present)
1. Glycerone phosphate <=> D-Glyceraldehyde 3-phosphate. D-Glyceraldehyde 3-phosphate <=> Glycerone phosphate (R01015, EC 5.3.1.1). Catalysed by triosephosphate isomerase (TIM): tpiA (CLOAM1668).
2. D-Glyceraldehyde 3-phosphate <=> 3-Phospho-D-glyceroyl phosphate. D-Glyceraldehyde 3-phosphate + Orthophosphate + NAD+ <=> 3-Phospho-D-glyceroyl phosphate + NADH + H+ (R01061, EC 1.2.1.12). Catalysed by glyceraldehyde 3-phosphate dehydrogenase (phosphorylating): CLOAM1530, gapA (CLOAM1840).
3. 3-Phospho-D-glyceroyl phosphate <=> 3-Phospho-D-glycerate. ATP + 3-Phospho-D-glycerate <=> ADP + 3-Phospho-D-glyceroyl phosphate (R01512, EC 2.7.2.3). Catalysed by phosphoglycerate kinase: pgk (CLOAM0802).
4. 3-Phospho-D-glycerate <=> 2-Phospho-D-glycerate. 2-Phospho-D-glycerate <=> 3-Phospho-D-glycerate (R01518, EC 5.4.2.11). Catalysed by 2,3-bisphosphoglycerate-dependent phosphoglycerate mutase: gpmA (CLOAM0341).
5. 2-Phospho-D-glycerate <=> Phosphoenolpyruvate. 2-Phospho-D-glycerate <=> Phosphoenolpyruvate + H2O (R00658, EC 4.2.1.11). Catalysed by enolase 1/2/3: eno (CLOAM1651).
6. Phosphoenolpyruvate => Pyruvate. Reaction R00200. No gene is listed for this step.

Pentose phosphate pathway, non-oxidative phase, fructose-6P => ribose-5P (module M00007, partly present)
1. D-Fructose 6-phosphate + D-Glyceraldehyde 3-phosphate <=> D-Erythrose 4-phosphate + D-Xylulose 5-phosphate (R01067, EC 2.2.1.1). Catalysed by transketolase: CLOAM1259.
2. D-Erythrose 4-phosphate + D-Fructose 6-phosphate <=> Sedoheptulose 7-phosphate + D-Glyceraldehyde 3-phosphate. Reaction R08575. No gene is listed for this step.
3. Sedoheptulose 7-phosphate + D-Glyceraldehyde 3-phosphate <=> D-Ribose 5-phosphate + D-Xylulose 5-phosphate (R01641, EC 2.2.1.1). Catalysed by transketolase: CLOAM1259.
4. D-Xylulose 5-phosphate <=> D-Ribulose 5-phosphate. D-Ribulose 5-phosphate <=> D-Xylulose 5-phosphate (R01529, EC 5.1.3.1). Catalysed by ribulose-phosphate 3-epimerase: rpe (CLOAM1603).
5. D-Ribulose 5-phosphate <=> D-Ribose 5-phosphate. D-Ribose 5-phosphate <=> D-Ribulose 5-phosphate (R01056, EC 5.3.1.6). Catalysed by ribose 5-phosphate isomerase B: rpiB (CLOAM0751).

Serine biosynthesis, glycerate-3P => serine (module M00020, partly present)
1. 3-Phospho-D-glycerate <=> 3-Phosphonooxypyruvate. 3-Phospho-D-glycerate + NAD+ <=> 3-Phosphonooxypyruvate + NADH + H+ (R01513, EC 1.1.1.95). Catalysed by D-3-phosphoglycerate dehydrogenase / 2-oxoglutarate reductase: serA (CLOAM1772).
2. 3-Phosphonooxypyruvate <=> O-Phospho-L-serine. O-Phospho-L-serine + 2-Oxoglutarate <=> 3-Phosphonooxypyruvate + L-Glutamate (R04173, EC 2.6.1.52). Catalysed by phosphoserine aminotransferase: serC (CLOAM0992).
3. O-Phospho-L-serine => L-Serine. Reaction R00582. No gene is listed for this step.

Formaldehyde assimilation, ribulose monophosphate pathway (module M00345, partly present)
1. D-Ribulose 5-phosphate + Formaldehyde <=> D-arabino-Hex-3-ulose 6-phosphate. Reaction R05338. No gene is listed for this step.
2. D-arabino-Hex-3-ulose 6-phosphate <=> D-Fructose 6-phosphate. Reaction R05339. No gene is listed for this step.
3. D-Fructose 6-phosphate <=> D-Fructose 1,6-bisphosphate. ATP + D-Fructose 6-phosphate <=> ADP + D-Fructose 1,6-bisphosphate (R00756, EC 2.7.1.11). Catalysed by ATP-dependent phosphofructokinase / diphosphate-dependent phosphofructokinase: pfk (CLOAM0626), pfp (CLOAM1211).
4. D-Fructose 1,6-bisphosphate <=> D-Glyceraldehyde 3-phosphate. D-Fructose 1,6-bisphosphate <=> Glycerone phosphate + D-Glyceraldehyde 3-phosphate (R01068, EC 4.1.2.13). Catalysed by fructose-bisphosphate aldolase, class II: fbaA (CLOAM1837).

Further reactions
* 2,3,4,5-Tetrahydrodipicolinate => N-Succinyl-2-L-amino-6-oxoheptanedioate. Succinyl-CoA + 2,3,4,5-Tetrahydrodipicolinate + H2O <=> CoA + N-Succinyl-2-L-amino-6-oxoheptanedioate (R04365, EC 2.3.1.117). Catalysed by 2,3,4,5-tetrahydropyridine-2,6-dicarboxylate N-succinyltransferase: dapD (CLOAM1024).
* L-Cystathionine => L-Homocysteine. L-Cystathionine + H2O <=> L-Homocysteine + Ammonia + Pyruvate (R01286, EC 4.4.1.13). Catalysed by cysteine-S-conjugate beta-lyase: CLOAM1025.
* L-Methionine => S-Adenosyl-L-methionine. Orthophosphate + Diphosphate + S-Adenosyl-L-methionine <=> ATP + L-Methionine + H2O (R00177, EC 2.5.1.6). Catalysed by S-adenosylmethionine synthetase: metK (CLOAM1766).
* Carbamoyl phosphate + L-Ornithine => L-Citrulline. Carbamoyl phosphate + L-Ornithine <=> Orthophosphate + L-Citrulline (R01398, EC 2.1.3.3). Catalysed by ornithine carbamoyltransferase: argI (CLOAM0089).
* O-Phospho-L-homoserine => L-Threonine. O-Phospho-L-homoserine + H2O <=> L-Threonine + Orthophosphate (R01466, EC 4.2.3.1). Catalysed by threonine synthase: CLOAM0719.
* Phenylpyruvate => L-Phenylalanine. L-Phenylalanine + 2-Oxoglutarate <=> Phenylpyruvate + L-Glutamate (R00694, EC 2.6.1.1, 2.6.1.9). Catalysed by aspartate aminotransferase: aspC (CLOAM0614), CLOAM1245; histidinol-phosphate aminotransferase: CLOAM0138.
* 3-(4-Hydroxyphenyl)pyruvate => L-Tyrosine. L-Tyrosine + 2-Oxoglutarate <=> 3-(4-Hydroxyphenyl)pyruvate + L-Glutamate (R00734, EC 2.6.1.1, 2.6.1.9). Catalysed by aspartate aminotransferase: aspC, CLOAM1245; histidinol-phosphate aminotransferase: CLOAM0138.
* O-Acetyl-L-serine + Hydrogen sulfide => L-Cysteine. O-Acetyl-L-serine + Hydrogen sulfide <=> L-Cysteine + Acetate (R00897, EC 2.5.1.47). Catalysed by cysteine synthase: CLOAM0983.
* D-Ribose 5-phosphate => 5-Phospho-alpha-D-ribose 1-diphosphate. ATP + D-Ribose 5-phosphate <=> AMP + 5-Phospho-alpha-D-ribose 1-diphosphate (R01049, EC 2.7.6.1). Catalysed by ribose-phosphate pyrophosphokinase: prsA (CLOAM1613).
* 3-(Imidazol-4-yl)-2-oxopropyl phosphate => L-Histidinol phosphate. L-Histidinol phosphate + 2-Oxoglutarate <=> 3-(Imidazol-4-yl)-2-oxopropyl phosphate + L-Glutamate (R03243, EC 2.6.1.9). Catalysed by histidinol-phosphate aminotransferase: CLOAM0138.
* L-Histidinol phosphate => L-Histidinol. L-Histidinol phosphate + H2O <=> L-Histidinol + Orthophosphate (R03013, EC 3.1.3.15). Catalysed by histidinol-phosphatase (PHP family): CLOAM0919.
* Pyruvate => Oxaloacetate. ATP + Pyruvate + HCO3- <=> ADP + Orthophosphate + Oxaloacetate (R00344, EC 6.4.1.1). Catalysed by pyruvate carboxylase subunit B: CLOAM1717.
* L-Aspartate <=> Oxaloacetate. L-Aspartate + 2-Oxoglutarate <=> Oxaloacetate + L-Glutamate (R00355, EC 2.6.1.1). Catalysed by aspartate aminotransferase: aspC, CLOAM1245.
* L-Aspartate => L-Asparagine. ATP + L-Aspartate + L-Glutamine + H2O <=> AMP + Diphosphate + L-Asparagine + L-Glutamate (R00578, EC 6.3.5.4). Catalysed by asparagine synthase (glutamine-hydrolysing): CLOAM0669, asnB (CLOAM1585).
* L-Glutamate => L-Glutamine. ATP + L-Glutamate + Ammonia <=> ADP + Orthophosphate + L-Glutamine (R00253, EC 6.3.1.2). Catalysed by glutamine synthetase: glnA (CLOAM0630).
* L-Threonine <=> Glycine. L-Threonine <=> Glycine + Acetaldehyde (R00751, EC 4.1.2.48). Catalysed by threonine aldolase: CLOAM1665.
* Glycine <=> L-Serine. 5,10-Methylenetetrahydrofolate + Glycine + H2O <=> Tetrahydrofolate + L-Serine (R00945, EC 2.1.2.1). Catalysed by glycine hydroxymethyltransferase: glyA (CLOAM0752).
* O-Phospho-L-serine => L-Cysteine. O-Phospho-L-serine + Hydrogen sulfide <=> L-Cysteine + Orthophosphate (R07274, EC 2.5.1.47). Catalysed by cysteine synthase: CLOAM0983.

Modules complete in this genome
* PRPP biosynthesis, ribose-5P => PRPP (M00005)
